# Ribosome - Mycoplasmoides gallisepticum NC06_2006.080-5-2P
KEGG pathway mgn03010
Organism: Mycoplasmoides gallisepticum NC06_2006.080-5-2P (Prokaryotes > Bacteria > Mycoplasmatota > Mycoplasmoides)
Derived from the reference map by orthology, which does not show that the pathway is active here.
Class: Genetic Information Processing > Translation

Genes
HFMG06NCA_r03: 16S ribosomal RNA [K01977]
HFMG06NCA_r06: 16S ribosomal RNA [K01977]
HFMG06NCA_r01: 23S ribosomal RNA [K01980]
HFMG06NCA_r04: 23S ribosomal RNA [K01980]
HFMG06NCA_r02: 5S ribosomal RNA [K01985]
HFMG06NCA_r05: 5S ribosomal RNA [K01985]
rpsB (HFMG06NCA_3982): 30S ribosomal protein S2 [K02967]
rpsC (HFMG06NCA_0404): 30S ribosomal protein S3 [K02982]
rpsD (HFMG06NCA_4054): 30S ribosomal protein S4 [K02986]
rpsE (HFMG06NCA_0441): 30S ribosomal protein S5 [K02988]
rpsF (HFMG06NCA_4747): 30S ribosomal protein S6 [K02990]
rpsG (HFMG06NCA_4045): 30S ribosomal protein S7 [K02992]
rpsH (HFMG06NCA_0431): 30S ribosomal protein S8 [K02994]
rpsI (HFMG06NCA_2214): 30S ribosomal protein S9 [K02996]
rpsJ (HFMG06NCA_0370): 30S ribosomal protein S10 [K02946]
rpsK (HFMG06NCA_4805): 30S ribosomal protein S11 [K02948]
rpsL (HFMG06NCA_4050): 30S ribosomal protein S12 [K02950]
rpsM (HFMG06NCA_4809): 30S ribosomal protein S13 [K02952]
rpsN (HFMG06NCA_0429): 30S ribosomal protein S14 type Z [K02954]
rpsO (HFMG06NCA_0587): 30S ribosomal protein S15 [K02956]
rpsP (HFMG06NCA_4791): 30S ribosomal protein S16 [K02959]
rpsQ (HFMG06NCA_0418): 30S ribosomal protein S17 [K02961]
rpsR (HFMG06NCA_4736): 30S ribosomal protein S18 [K02963]
rpsS (HFMG06NCA_0397): 30S ribosomal protein S19 [K02965]
rpsT (HFMG06NCA_0954): 30S ribosomal protein S20 [K02968]
rpsU (HFMG06NCA_2343): 30S ribosomal protein S21 [K02970]
rplA (HFMG06NCA_5029): 50S ribosomal protein L1 [K02863]
rplB (HFMG06NCA_0389): 50S ribosomal protein L2 [K02886]
rplC (HFMG06NCA_0374): 50S ribosomal protein L3 [K02906]
rplD (HFMG06NCA_0381): 50S ribosomal protein L4 [K02926]
rplE (HFMG06NCA_0427): 50S ribosomal protein L5 [K02931]
rplF (HFMG06NCA_0434): 50S ribosomal protein L6 [K02933]
rplI (HFMG06NCA_4733): 50S ribosomal protein L9 [K02939]
rplJ (HFMG06NCA_1063): 50S ribosomal protein L10 [K02864]
rplK (HFMG06NCA_5027): 50S ribosomal protein L11 [K02867]
rplL (HFMG06NCA_1066): 50S ribosomal protein L7/L12 [K02935]
rplM (HFMG06NCA_2212): ribosomal protein L13 [K02871]
rplN (HFMG06NCA_0421): 50S ribosomal protein L14 [K02874]
rplO (HFMG06NCA_0448): 50S ribosomal protein L15 [K02876]
rplP (HFMG06NCA_0410): 50S ribosomal protein L16 [K02878]
rplQ (HFMG06NCA_4795): 50S ribosomal protein L17 [K02879]
rplR (HFMG06NCA_0438): 50S ribosomal protein L18 [K02881]
rplS (HFMG06NCA_4785): 50S ribosomal protein L19 [K02884]
rplT (HFMG06NCA_2675): 50S ribosomal protein L20 [K02887]
rplU (HFMG06NCA_2737): 50S ribosomal protein L21 [K02888]
rplV (HFMG06NCA_0400): 50S ribosomal protein L22 [K02890]
rplW (HFMG06NCA_0385): 50S ribosomal protein L23 [K02892]
rplX (HFMG06NCA_0423): 50S ribosomal protein L24 [K02895]
rpmA (HFMG06NCA_2745): 50S ribosomal protein L27 [K02899]
rpmB (HFMG06NCA_4011): 50S ribosomal protein L28 [K02902]
rpmC (HFMG06NCA_0415): 50S ribosomal protein L29 [K02904]
rpmE (HFMG06NCA_1027): 50S ribosomal protein L31 type [K02909]
rpL32 (HFMG06NCA_1067): 50S ribosomal protein L32 [K02911]
rpmG (HFMG06NCA_3351): 50S ribosomal protein L33 1 [K02913]
rpmG_rpl33 (HFMG06NCA_4926): 50S ribosomal protein L33 [K02913]
rpL34 (HFMG06NCA_0043): 50S ribosomal protein L34 [K02914]
rpmI (HFMG06NCA_2673): 50S ribosomal protein L35 [K02916]
rpL36 (HFMG06NCA_4811): 50S ribosomal protein L36 [K02919]
